Reactions with no subsystem in Latilactobacillus sakei (part 2 of 2)
Subsystem of Lactobacillus sakei strain RI-516 (Tjmoutinho/Lactobacillus), a genome-scale metabolic model of Latilactobacillus sakei. It holds 265 reactions and 188 genes.

136. 10-methyl-3-oxo-dodecanoyl-ACP:NADP+ oxidoreductase (rxn05372_c), EC 1.1.1.0
   NADPH + H+ + 10-methyl-3-oxo-dodecanoyl-ACP → NADP + 10-methyl-3-hydroxy-dodecanoyl-ACP  (cytosol)

137. 10-methyl-3-hydroxy-dodecanoyl-ACP hydro-lyase (rxn05373_c), EC 4.2.1.0
   10-methyl-3-hydroxy-dodecanoyl-ACP → H2O + 10-methyl-trans-dodec-2-enoyl-ACP  (cytosol)

138. 10-methyl-trans-dodec-2-enoyl-ACP:NAD+ oxidoreductase (A-specific) (rxn05436_c), EC 1.3.1.0
   NADH + H+ + 10-methyl-trans-dodec-2-enoyl-ACP → NAD + 10-methyl-dodecanoyl-ACP  (cytosol)
   Genes: 1599__SBML_DOTCSBML_DOT__peg_._1423

139. 10-methyl-dodecanoyl-ACP:malonyl-[acyl-carrier-protein] C-acyltransferase (decarboxylating) (rxn05375_c), EC 2.3.1.0
   Malonyl-acyl-carrierprotein- + 10-methyl-dodecanoyl-ACP → CO2 + ACP + 12-methyl-3-oxo-tetra-decanoyl-ACP  (cytosol)
   Genes: 1599__SBML_DOTCSBML_DOT__peg_._1413 and 1599__SBML_DOTCSBML_DOT__peg_._1417

140. 12-methyl-3-oxo-tetra-decanoyl-ACP:NADP+ oxidoreductase (rxn05376_c), EC 1.1.1.0
   NADPH + H+ + 12-methyl-3-oxo-tetra-decanoyl-ACP → NADP + 12-methyl-3-hydroxy-tetra-decanoyl-ACP  (cytosol)

141. 12-methyl-3-hydroxy-tetra-decanoyl-ACP hydro-lyase (rxn05377_c), EC 4.2.1.0
   12-methyl-3-hydroxy-tetra-decanoyl-ACP → H2O + 12-methyl-trans-tetra-dec-2-enoyl-ACP  (cytosol)

142. 12-methyl-trans-tetra-dec-2-enoyl-ACP:NAD+ oxidoreductase (A-specific) (rxn05437_c), EC 1.3.1.0
   NADH + H+ + 12-methyl-trans-tetra-dec-2-enoyl-ACP → NAD + 12-methyl-tetra-decanoyl-ACP  (cytosol)
   Genes: 1599__SBML_DOTCSBML_DOT__peg_._1423

143. 12-methyl-tetra-decanoyl-ACP:malonyl-[acyl-carrier-protein] C-acyltransferase (decarboxylating) (rxn05379_c), EC 2.3.1.0
   Malonyl-acyl-carrierprotein- + 12-methyl-tetra-decanoyl-ACP → CO2 + ACP + 14-methyl-3-oxo-hexa-decanoyl-ACP  (cytosol)
   Genes: 1599__SBML_DOTCSBML_DOT__peg_._1413 and 1599__SBML_DOTCSBML_DOT__peg_._1417

144. 14-methyl-3-oxo-hexa-decanoyl-ACP:NADP+ oxidoreductase (rxn05380_c), EC 1.1.1.0
   NADPH + H+ + 14-methyl-3-oxo-hexa-decanoyl-ACP → NADP + 14-methyl-3-hydroxy-hexa-decanoyl-ACP  (cytosol)

145. 14-methyl-3-hydroxy-hexa-decanoyl-ACP hydro-lyase (rxn05381_c), EC 4.2.1.0
   14-methyl-3-hydroxy-hexa-decanoyl-ACP → H2O + 14-methyl-trans-hexa-dec-2-enoyl-ACP  (cytosol)

146. 14-methyl-trans-hexa-dec-2-enoyl-ACP:NAD+ oxidoreductase (A-specific) (rxn05438_c), EC 1.3.1.0
   NADH + H+ + 14-methyl-trans-hexa-dec-2-enoyl-ACP → NAD + 14-methyl-hexa-decanoyl-ACP  (cytosol)
   Genes: 1599__SBML_DOTCSBML_DOT__peg_._1423

147. DNA replication (rxn13783_c)
   → DNA replication  (cytosol)
   Genes: (1599__SBML_DOTCSBML_DOT__peg_._1263 or 1599__SBML_DOTCSBML_DOT__peg_._1805) and 1599__SBML_DOTCSBML_DOT__peg_._1359 and 1599__SBML_DOTCSBML_DOT__peg_._1601 and 1599__SBML_DOTCSBML_DOT__peg_._1611 and 1599__SBML_DOTCSBML_DOT__peg_._1612 and 1599__SBML_DOTCSBML_DOT__peg_._1620 and 1599__SBML_DOTCSBML_DOT__peg_._1798 and 1599__SBML_DOTCSBML_DOT__peg_._1799 and 1599__SBML_DOTCSBML_DOT__peg_._1802 and 1599__SBML_DOTCSBML_DOT__peg_._1803 and 1599__SBML_DOTCSBML_DOT__peg_._1874 and 1599__SBML_DOTCSBML_DOT__peg_._1880 and 1599__SBML_DOTCSBML_DOT__peg_._568 and 1599__SBML_DOTCSBML_DOT__peg_._672 and 1599__SBML_DOTCSBML_DOT__peg_._711 and 1599__SBML_DOTCSBML_DOT__peg_._723 and 1599__SBML_DOTCSBML_DOT__peg_._724 and 1599__SBML_DOTCSBML_DOT__peg_._843 and 1599__SBML_DOTCSBML_DOT__peg_._863

148. ATP:D-ribose-5-phosphate 1-phosphotransferase (rxn00771_c), EC 2.7.1.18
   ATP + H+ + ribose-5-phosphate ⇌ ADP + Ribose 1,5-bisphosphate  (cytosol)
   Genes: 1599__SBML_DOTCSBML_DOT__peg_._223

149. isohexadecanoyl-phosphatidate cytidylyltransferase (rxn10225_c), EC 2.7.7.41
   CTP + 1,2-diisohexadecanoyl-sn-glycerol 3-phosphate ⇌ PPi + H+ + CDP-1,2-diisohexadecanoylglycerol  (cytosol)
   Genes: 1599__SBML_DOTCSBML_DOT__peg_._1590

150. rxn03463 (rxn03463_c), EC 2.4.99.8
   CMP-N-acetylneuraminate + GT1a ⇌ CMP + H+ + GQ1  (cytosol)
   Genes: 1599__SBML_DOTCSBML_DOT__peg_._872

151. Acylneuraminyl hydrolase (rxn03465_c), EC 3.2.1.18
   Neu5Ac + GT1b ⇌ H2O + GQ1  (cytosol)
   Genes: 1599__SBML_DOTCSBML_DOT__peg_._1701

152. Lactose galactohydrolase (rxn00816_c), EC 3.2.1.108, 3.2.1.23
   H2O + LACT ⇌ D-Glucose + Galactose  (cytosol)
   Genes: 1599__SBML_DOTCSBML_DOT__peg_._1030 or 1599__SBML_DOTCSBML_DOT__peg_._1029

153. D-Glucose-1-phosphate:D-glucose-1-phosphate 6-phosphotransferase (rxn00013_c), EC 2.7.1.41
   2 H+ + 2 Glucose-1-phosphate ⇌ D-Glucose + D-glucose-1,6-biphosphate  (cytosol)
   Genes: 1599__SBML_DOTCSBML_DOT__peg_._1837

154. D-glucose aldose-ketose-isomerase (rxn00223_c), EC 5.3.1.5
   D-Glucose ⇌ D-Fructose  (cytosol)
   Genes: 1599__SBML_DOTCSBML_DOT__peg_._1785

155. ATP:D-fructose 6-phosphotransferase (rxn00547_c), EC 2.7.1.1, 2.7.1.4
   ATP + D-Fructose ⇌ ADP + H+ + D-fructose-6-phosphate  (cytosol)
   Genes: 1599__SBML_DOTCSBML_DOT__peg_._267

156. ITP:D-fructose-6-phosphate 1-phosphotransferase (rxn00557_c), EC 2.7.1.11
   ITP + D-fructose-6-phosphate ⇌ H+ + IDP + D-fructose-1,6-bisphosphate  (cytosol)
   Genes: 1599__SBML_DOTCSBML_DOT__peg_._251

157. UTP:D-fructose-6-phosphate 1-phosphotransferase (rxn00556_c), EC 2.7.1.11
   UTP + D-fructose-6-phosphate ⇌ UDP + H+ + D-fructose-1,6-bisphosphate  (cytosol)
   Genes: 1599__SBML_DOTCSBML_DOT__peg_._251

158. ADP:D-fructose-6-phosphate 1-phosphotransferase (rxn04043_c), EC 2.7.1.146
   ADP + D-fructose-6-phosphate ⇌ AMP + 2 H+ + D-fructose-1,6-bisphosphate  (cytosol)
   Genes: 1599__SBML_DOTCSBML_DOT__peg_._317

159. CTP:D-fructose-6-phosphate 1-phosphotransferase (rxn00554_c), EC 2.7.1.11
   CTP + D-fructose-6-phosphate ⇌ H+ + CDP + D-fructose-1,6-bisphosphate  (cytosol)
   Genes: 1599__SBML_DOTCSBML_DOT__peg_._251

160. D-mannose-6-phosphate aldose-ketose-isomerase (rxn00559_c), EC 5.3.1.8
   D-mannose-6-phosphate ⇌ D-fructose-6-phosphate  (cytosol)
   Genes: 1599__SBML_DOTCSBML_DOT__peg_._231

161. D-glucose-6-phosphate aldose-ketose-isomerase (rxn00558_c), EC 5.3.1.9
   D-glucose-6-phosphate ⇌ D-fructose-6-phosphate  (cytosol)
   Genes: 1599__SBML_DOTCSBML_DOT__peg_._1785

162. beta-glucosidase (methyl-alpha-D-glucoside) (rxn09978_c), EC 3.2.1.21
   H2O + alpha-Methyl-D-glucoside ⇌ D-Glucose + Methanol  (cytosol)
   Genes: 1599__SBML_DOTCSBML_DOT__peg_._1701

163. beta-glucosidase (rxn09979_c), EC 3.2.1.21
   H2O + beta-Methylglucoside ⇌ D-Glucose + Methanol  (cytosol)
   Genes: 1599__SBML_DOTCSBML_DOT__peg_._1701

164. ATP:nucleoside-phosphate phosphotransferase (rxn05814_c), EC 2.7.4.4
   ATP + Nucleoside phosphate ⇌ ADP + NDP  (cytosol)
   Genes: 1599__SBML_DOTCSBML_DOT__peg_._866

165. CDP-diacylglycerol synthetase (n-C14:1) (rxn08308_c), EC 2.7.7.41
   CTP + 1,2-ditetradec-7-enoyl-sn-glycerol 3-phosphate ⇌ PPi + H+ + CDP-1,2-ditetradec-7-enoylglycerol  (cytosol)
   Genes: 1599__SBML_DOTCSBML_DOT__peg_._1590

166. quinone reductase (rxn08976_c), EC 1.6.5.2, 1.6.5.3
   NADH + H+ + 2-Demethylmenaquinone 8 → NAD + 2-Demethylmenaquinol 8  (cytosol)
   Genes: 1599__SBML_DOTCSBML_DOT__peg_._1634

167. ATP:sedoheptulose 1-phosphotransferase (rxn02703_c), EC 2.7.1.3
   ATP + Volemulose ⇌ ADP + Sedoheptulose 1-phosphate  (cytosol)
   Genes: 1599__SBML_DOTCSBML_DOT__peg_._1531

168. reduced-riboflavin:NAD+ oxidoreductase (rxn08521_c), EC 1.5.1.30, 1.5.1.41
   NADH + 2 H+ + Riboflavin ⇌ NAD + Reduced riboflavin  (cytosol)
   Genes: 1599__SBML_DOTCSBML_DOT__peg_._875

169. 2-Acetolactate carboxy-lyase (rxn02113_c), EC 4.1.1.5
   H+ + ALCTT → CO2 + ACTN  (cytosol)
   Genes: 1599__SBML_DOTCSBML_DOT__peg_._718

170. NAD kinase (dTTP) (rxn10060_c), EC 2.7.1.23
   NAD + TTP ⇌ NADP + H+ + dTDP  (cytosol)
   Genes: 1599__SBML_DOTCSBML_DOT__peg_._154

171. methionyl aminopeptidase (rxn12638_c)
   H2O + gly-pro-L → Glycine + L-Proline  (cytosol)
   Genes: 1599__SBML_DOTCSBML_DOT__peg_._532

172. isotetradecanoyl-phosphatidate cytidylyltransferase (rxn10222_c), EC 2.7.7.41
   CTP + 1,2-diisotetradecanoyl-sn-glycerol 3-phosphate ⇌ PPi + H+ + CDP-1,2-diisotetradecanoylglycerol  (cytosol)
   Genes: 1599__SBML_DOTCSBML_DOT__peg_._1590

173. lactate oxidation (rxn08792_c), EC 1.1.2.3
   L-Lactate + Ubiquinone-8 → Pyruvate + Ubiquinol-8  (cytosol)
   Genes: 1599__SBML_DOTCSBML_DOT__peg_._1673 or 1599__SBML_DOTCSBML_DOT__peg_._481

174. 2-Acetolactate pyruvate-lyase (carboxylating) (rxn02185_c), EC 2.2.1.6
   TPP + ALCTT ⇌ Pyruvate + 2-Hydroxyethyl-ThPP  (cytosol)
   Genes: 1599__SBML_DOTCSBML_DOT__peg_._717

175. Biuret amidohydrolase (rxn03848_c), EC 3.5.1.84
   H2O + H+ + Biuret ⇌ CO2 + NH3 + Urea  (cytosol)
   Genes: 1599__SBML_DOTCSBML_DOT__peg_._1340 or 1599__SBML_DOTCSBML_DOT__peg_._512

176. 14-methyl-trans-pentadec-2-enoyl-ACP:NAD+ oxidoreductase (A-specific) (rxn05450_c), EC 1.3.1.0
   NADH + H+ + 14-methyl-trans-pentadec-2-enoyl-ACP → NAD + 14-methyl-pentadecanoyl-ACP  (cytosol)
   Genes: 1599__SBML_DOTCSBML_DOT__peg_._1423

177. Undecaprenyl-diphospho-N-acetylmuramoyl-(N-acetylglucosamine)- (rxn03406_c), EC 6.3.1.2
   ATP + NH3 + Undecaprenyl-diphospho-N-acetylmuramoyl-(N-acetylglucosamine)-L-alanyl-D-glutamyl-L-lysyl-D-alanyl-D-alanine → ADP + Phosphate + H+ + Undecaprenyl-diphospho-N-acetylmuramoyl-(N-acetylglucosamine)-L-alanyl-D-glutaminyl-L-lysyl-D-alanyl-D-alanine  (cytosol)
   Genes: 1599__SBML_DOTCSBML_DOT__peg_._408

178. 10-methyl-trans-undec-2-enoyl-ACP:NAD+ oxidoreductase (A-specific) (rxn05448_c), EC 1.3.1.0
   NADH + H+ + 10-methyl-trans-undec-2-enoyl-ACP → NAD + 10-methyl-undecanoyl-ACP  (cytosol)
   Genes: 1599__SBML_DOTCSBML_DOT__peg_._1423

179. 10-methyl-undecanoyl-ACP:malonyl-[acyl-carrier-protein] C-acyltransferase (decarboxylating) (rxn05425_c), EC 2.3.1.0
   Malonyl-acyl-carrierprotein- + 10-methyl-undecanoyl-ACP → CO2 + ACP + 12-methyl-3-oxo-tridecanoyl-ACP  (cytosol)
   Genes: 1599__SBML_DOTCSBML_DOT__peg_._1413 and 1599__SBML_DOTCSBML_DOT__peg_._1417

180. 6-methyl-trans-hept-2-enoyl-ACP:NAD+ oxidoreductase (A-specific) (rxn05446_c), EC 1.3.1.0
   NADH + H+ + 6-methyl-trans-hept-2-enoyl-ACP → NAD + 6-methyl-heptanoyl-ACP  (cytosol)
   Genes: 1599__SBML_DOTCSBML_DOT__peg_._1423

181. 6-methyl-heptanoyl-ACP:malonyl-[acyl-carrier-protein] C-acyltransferase (decarboxylating) (rxn05417_c), EC 2.3.1.0
   Malonyl-acyl-carrierprotein- + 6-methyl-heptanoyl-ACP → CO2 + ACP + 8-methyl-3-oxo-nonanoyl-ACP  (cytosol)
   Genes: 1599__SBML_DOTCSBML_DOT__peg_._1413 and 1599__SBML_DOTCSBML_DOT__peg_._1417

182. guanylate kinase (GMP:dATP) (rxn09562_c)
   H+ + dATP + GMP ⇌ GDP + dADP  (cytosol)
   Genes: 1599__SBML_DOTCSBML_DOT__peg_._866

183. rxn03282 (rxn03282_c), EC 1.1.1.1
   NAD + 5beta-Cholestane-3alpha,7alpha,26-triol ⇌ NADH + H+ + 3alpha,7alpha-Dihydroxy-5beta-cholestan-26-al  (cytosol)
   Genes: 1599__SBML_DOTCSBML_DOT__peg_._1022 or 1599__SBML_DOTCSBML_DOT__peg_._1916 or 1599__SBML_DOTCSBML_DOT__peg_._433 or 1599__SBML_DOTCSBML_DOT__peg_._622

184. RNA transcription (rxn13784_c)
   → RNA transcription  (cytosol)
   Genes: 1599__SBML_DOTCSBML_DOT__peg_._1188 and 1599__SBML_DOTCSBML_DOT__peg_._1189 and 1599__SBML_DOTCSBML_DOT__peg_._1717 and 1599__SBML_DOTCSBML_DOT__peg_._1796 and 1599__SBML_DOTCSBML_DOT__peg_._65 and 1599__SBML_DOTCSBML_DOT__peg_._66 and 1599__SBML_DOTCSBML_DOT__peg_._792 and 1599__SBML_DOTCSBML_DOT__peg_._844 and 1599__SBML_DOTCSBML_DOT__peg_._99

185. CDP-diacylglycerol synthetase (n-C12:0) (rxn08306_c), EC 2.7.7.41
   CTP + 1,2-didodecanoyl-sn-glycerol 3-phosphate ⇌ PPi + H+ + CDP-1,2-didodecanoylglycerol  (cytosol)
   Genes: 1599__SBML_DOTCSBML_DOT__peg_._1590

186. aminopeptidase (rxn12643_c), EC 3.4.13.18
   H2O + Ala-Leu → L-Alanine + L-Leucine  (cytosol)
   Genes: 1599__SBML_DOTCSBML_DOT__peg_._532

187. isotetradecanoyl-lipoteichoic acid synthesis (n=24), linked, unsubstituted (rxn10294_c), EC 2.7.8.12
   24 CDPglycerol + Diglucosyl-1,2 diisotetradecanoylglycerol ⇌ 24 CMP + 24 H+ + Isotetradecanoyllipoteichoic acid (n=24), linked, unsubstituted  (cytosol)
   Genes: 1599__SBML_DOTCSBML_DOT__peg_._592

188. isotetradecanoyl-lipoteichoic acid synthesis (n=24), unlinked, D-alanine substituted (rxn10321_c)
   24 ATP + 24 D-Alanine + Isotetradecanoyllipoteichoic acid (n=24), linked, unsubstituted → 24 PPi + 24 AMP + 48 H+ + Isotetradecanoyllipoteichoic acid (n=24), linked, D-alanine substituted  (cytosol)
   Genes: 1599__SBML_DOTCSBML_DOT__peg_._1936

189. isotetradecanoyl-lipoteichoic acid synthesis (n=24), linked, glucose substituted (rxn10303_c), EC 2.4.1.52
   24 UDP-glucose + Isotetradecanoyllipoteichoic acid (n=24), linked, unsubstituted ⇌ 24 UDP + Isotetradecanoyllipoteichoic acid (n=24), linked, glucose substituted  (cytosol)
   Genes: 1599__SBML_DOTCSBML_DOT__peg_._589

190. Secondary_alcohol:NAD+ oxidoreductase (rxn05872_c), EC 1.1.1.1
   NAD + Secondary alcohol ⇌ NADH + H+ + Ketone  (cytosol)
   Genes: 1599__SBML_DOTCSBML_DOT__peg_._1022 or 1599__SBML_DOTCSBML_DOT__peg_._1916 or 1599__SBML_DOTCSBML_DOT__peg_._433 or 1599__SBML_DOTCSBML_DOT__peg_._622

191. Protein biosynthesis (rxn13782_c)
   → Protein biosynthesis  (cytosol)
   Genes: (1599__SBML_DOTCSBML_DOT__peg_._1093 or 1599__SBML_DOTCSBML_DOT__peg_._353) and (1599__SBML_DOTCSBML_DOT__peg_._1162 or 1599__SBML_DOTCSBML_DOT__peg_._87) and (1599__SBML_DOTCSBML_DOT__peg_._396 or 1599__SBML_DOTCSBML_DOT__peg_._997) and 1599__SBML_DOTCSBML_DOT__peg_._100 and 1599__SBML_DOTCSBML_DOT__peg_._1002 and 1599__SBML_DOTCSBML_DOT__peg_._11 and 1599__SBML_DOTCSBML_DOT__peg_._1222 and 1599__SBML_DOTCSBML_DOT__peg_._1236 and 1599__SBML_DOTCSBML_DOT__peg_._1360 and 1599__SBML_DOTCSBML_DOT__peg_._1361 and 1599__SBML_DOTCSBML_DOT__peg_._1584 and 1599__SBML_DOTCSBML_DOT__peg_._1625 and 1599__SBML_DOTCSBML_DOT__peg_._1665 and 1599__SBML_DOTCSBML_DOT__peg_._1666 and 1599__SBML_DOTCSBML_DOT__peg_._1797 and 1599__SBML_DOTCSBML_DOT__peg_._1804 and 1599__SBML_DOTCSBML_DOT__peg_._1806 and 1599__SBML_DOTCSBML_DOT__peg_._1808 and 1599__SBML_DOTCSBML_DOT__peg_._1838 and 1599__SBML_DOTCSBML_DOT__peg_._1865 and 1599__SBML_DOTCSBML_DOT__peg_._1924 and 1599__SBML_DOTCSBML_DOT__peg_._254 and 1599__SBML_DOTCSBML_DOT__peg_._352 and 1599__SBML_DOTCSBML_DOT__peg_._45 and 1599__SBML_DOTCSBML_DOT__peg_._469 and 1599__SBML_DOTCSBML_DOT__peg_._474 and 1599__SBML_DOTCSBML_DOT__peg_._502 and 1599__SBML_DOTCSBML_DOT__peg_._562 and 1599__SBML_DOTCSBML_DOT__peg_._563 and 1599__SBML_DOTCSBML_DOT__peg_._564 and 1599__SBML_DOTCSBML_DOT__peg_._58 and 1599__SBML_DOTCSBML_DOT__peg_._611 and 1599__SBML_DOTCSBML_DOT__peg_._673 and 1599__SBML_DOTCSBML_DOT__peg_._676 and 1599__SBML_DOTCSBML_DOT__peg_._677 and 1599__SBML_DOTCSBML_DOT__peg_._69 and 1599__SBML_DOTCSBML_DOT__peg_._7 and 1599__SBML_DOTCSBML_DOT__peg_._70 and 1599__SBML_DOTCSBML_DOT__peg_._73 and 1599__SBML_DOTCSBML_DOT__peg_._74 and 1599__SBML_DOTCSBML_DOT__peg_._75 and 1599__SBML_DOTCSBML_DOT__peg_._76 and 1599__SBML_DOTCSBML_DOT__peg_._77 and 1599__SBML_DOTCSBML_DOT__peg_._78 and 1599__SBML_DOTCSBML_DOT__peg_._79 and 1599__SBML_DOTCSBML_DOT__peg_._795 and 1599__SBML_DOTCSBML_DOT__peg_._796 and 1599__SBML_DOTCSBML_DOT__peg_._80 and 1599__SBML_DOTCSBML_DOT__peg_._803 and 1599__SBML_DOTCSBML_DOT__peg_._81 and 1599__SBML_DOTCSBML_DOT__peg_._811 and 1599__SBML_DOTCSBML_DOT__peg_._812 and 1599__SBML_DOTCSBML_DOT__peg_._82 and 1599__SBML_DOTCSBML_DOT__peg_._826 and 1599__SBML_DOTCSBML_DOT__peg_._83 and 1599__SBML_DOTCSBML_DOT__peg_._831 and 1599__SBML_DOTCSBML_DOT__peg_._84 and 1599__SBML_DOTCSBML_DOT__peg_._85 and 1599__SBML_DOTCSBML_DOT__peg_._855 and 1599__SBML_DOTCSBML_DOT__peg_._86 and 1599__SBML_DOTCSBML_DOT__peg_._862 and 1599__SBML_DOTCSBML_DOT__peg_._879 and 1599__SBML_DOTCSBML_DOT__peg_._88 and 1599__SBML_DOTCSBML_DOT__peg_._881 and 1599__SBML_DOTCSBML_DOT__peg_._89 and 1599__SBML_DOTCSBML_DOT__peg_._90 and 1599__SBML_DOTCSBML_DOT__peg_._91 and 1599__SBML_DOTCSBML_DOT__peg_._92 and 1599__SBML_DOTCSBML_DOT__peg_._93 and 1599__SBML_DOTCSBML_DOT__peg_._97 and 1599__SBML_DOTCSBML_DOT__peg_._979 and 1599__SBML_DOTCSBML_DOT__peg_._98 and 1599__SBML_DOTCSBML_DOT__peg_._988 and 1599__SBML_DOTCSBML_DOT__peg_._992

192. CDP-diacylglycerol synthetase (n-C16:1) (rxn08310_c), EC 2.7.7.41
   CTP + 1,2-dihexadec-9-enoyl-sn-glycerol 3-phosphate ⇌ PPi + H+ + CDP-1,2-dihexadec-9-enoylglycerol  (cytosol)
   Genes: 1599__SBML_DOTCSBML_DOT__peg_._1590

193. rxn06752 (rxn06752_c), EC 3.2.1.18
   H2O + GM2 ⇌ Neu5Ac + GA2  (cytosol)
   Genes: 1599__SBML_DOTCSBML_DOT__peg_._1701

194. rxn06394 (rxn06394_c), EC 3.2.1.18
   Neu5Ac + LacCer ⇌ H2O + GM3  (cytosol)
   Genes: 1599__SBML_DOTCSBML_DOT__peg_._1701

195. rxn03467 (rxn03467_c), EC 3.2.1.18
   H2O + GT1b ⇌ Neu5Ac + GD1b  (cytosol)
   Genes: 1599__SBML_DOTCSBML_DOT__peg_._1701

196. rxn06760 (rxn06760_c), EC 3.2.1.18
   Neu5Ac + GM1 ⇌ H2O + GD1a  (cytosol)
   Genes: 1599__SBML_DOTCSBML_DOT__peg_._1701

197. rxn03185 (rxn03185_c), EC 2.4.99.8
   CMP-N-acetylneuraminate + GD1a ⇌ CMP + H+ + GT1b  (cytosol)
   Genes: 1599__SBML_DOTCSBML_DOT__peg_._872

198. rxn06759 (rxn06759_c), EC 2.4.99.8
   CMP-N-acetylneuraminate + GM1 ⇌ CMP + H+ + GD1b  (cytosol)
   Genes: 1599__SBML_DOTCSBML_DOT__peg_._872

199. anteisopentadecanoyl-phosphatidate cytidylyltransferase (rxn10224_c), EC 2.7.7.41
   CTP + 1,2-dianteisopentadecanoyl-sn-glycerol 3-phosphate ⇌ PPi + H+ + CDP-1,2-dianteisopentadecanoylglycerol  (cytosol)
   Genes: 1599__SBML_DOTCSBML_DOT__peg_._1590

200. UDPglucosamine 4-epimerase (rxn02737_c), EC 5.1.3.16
   UDP-glucosamine ⇌ UDP-galactosamine  (cytosol)
   Genes: 1599__SBML_DOTCSBML_DOT__peg_._1572 or 1599__SBML_DOTCSBML_DOT__peg_._54

201. Arbutin 6-phosphate glucohydrolase (rxn08025_c), EC 3.2.1.86
   H2O + Arbutin-6P ⇌ D-glucose-6-phosphate + Quinol  (cytosol)
   Genes: 1599__SBML_DOTCSBML_DOT__peg_._1702 or 1599__SBML_DOTCSBML_DOT__peg_._1703 or 1599__SBML_DOTCSBML_DOT__peg_._336 or 1599__SBML_DOTCSBML_DOT__peg_._548

202. 6-phospho-beta-glucosidase (rxn09992_c)
   H2O + Salicin-6P → D-glucose-6-phosphate + Saligenin  (cytosol)
   Genes: 1599__SBML_DOTCSBML_DOT__peg_._1702 or 1599__SBML_DOTCSBML_DOT__peg_._1703 or 1599__SBML_DOTCSBML_DOT__peg_._336 or 1599__SBML_DOTCSBML_DOT__peg_._548

203. citrate oxaloacetate-lyase (forming acetate from the pro-S carboxymethyl group of citrate) (rxn00265_c), EC 4.1.3.6
   Citrate ⇌ Acetate + Oxaloacetate  (cytosol)
   Genes: 1599__SBML_DOTCSBML_DOT__peg_._1745 or 1599__SBML_DOTCSBML_DOT__peg_._1746 or 1599__SBML_DOTCSBML_DOT__peg_._1744

204. ATP:erythritol 4-phosphotransferase (rxn01754_c), EC 2.7.1.27
   ATP + Phycite ⇌ ADP + D-Erythritol 4-phosphate  (cytosol)
   Genes: 1599__SBML_DOTCSBML_DOT__peg_._901

205. 3-Oxooctodecanoyl-ACP:malonyl-[acyl-carrier-protein] C-acyltransferase (decarboxylating) (rxn05460_c), EC 2.3.1.0
   hexadecanoyl-acp + Malonyl-acyl-carrierprotein- → CO2 + ACP + 3-Oxooctodecanoyl-ACP  (cytosol)
   Genes: 1599__SBML_DOTCSBML_DOT__peg_._1413 and 1599__SBML_DOTCSBML_DOT__peg_._1417

206. rxn04132 (rxn04132_c)
   H2O + 5-Hydroxyisourate → CO2 + H+ + (R)-Allantoin  (cytosol)

207. anteisopentadecanoyl-lipoteichoic acid synthesis (n=24), linked, unsubstituted (rxn10296_c), EC 2.7.8.12
   24 CDPglycerol + Diglucosyl-1,2 dianteisopentadecanoylglycerol ⇌ 24 CMP + 24 H+ + Anteisopentadecanoyllipoteichoic acid (n=24), linked, unsubstituted  (cytosol)
   Genes: 1599__SBML_DOTCSBML_DOT__peg_._592

208. anteisopentadecanoyl-lipoteichoic acid synthesis (n=24), linked, glucose substituted (rxn10305_c), EC 2.4.1.52
   24 UDP-glucose + Anteisopentadecanoyllipoteichoic acid (n=24), linked, unsubstituted ⇌ 24 UDP + Anteisopentadecanoyllipoteichoic acid (n=24), linked, glucose substituted  (cytosol)
   Genes: 1599__SBML_DOTCSBML_DOT__peg_._589

209. anteisopentadecanoyl-lipoteichoic acid synthesis (n=24), unlinked, D-alanine substituted (rxn10323_c)
   24 ATP + 24 D-Alanine + Anteisopentadecanoyllipoteichoic acid (n=24), linked, unsubstituted → 24 PPi + 24 AMP + 47 H+ + Anteisopentadecanoyllipoteichoic acid (n=24), linked, D-alanine substituted  (cytosol)
   Genes: 1599__SBML_DOTCSBML_DOT__peg_._1936

210. ATP:protein-L-histidine N(pi)-phosphotransferase (rxn06197_c), EC 2.7.13.1
   ATP + Protein histidine ⇌ ADP + H+ + Protein N-pros-phosphohistidine  (cytosol)
   Genes: 1599__SBML_DOTCSBML_DOT__peg_._1555 or 1599__SBML_DOTCSBML_DOT__peg_._321 or 1599__SBML_DOTCSBML_DOT__peg_._989

211. CDP-diacylglycerol synthetase (n-C18:1) (rxn08312_c), EC 2.7.7.41
   CTP + 1,2-dioctadec-11-enoyl-sn-glycerol 3-phosphate ⇌ PPi + H+ + CDP-1,2-dioctadec-11-enoylglycerol  (cytosol)
   Genes: 1599__SBML_DOTCSBML_DOT__peg_._1590

212. rxn06750 (rxn06750_c), EC 2.4.99.8
   CMP-N-acetylneuraminate + GM2 ⇌ CMP + H+ + GD2  (cytosol)
   Genes: 1599__SBML_DOTCSBML_DOT__peg_._872

213. CDP-diacylglycerol synthetase (n-C16:0) (rxn08309_c), EC 2.7.7.41
   CTP + 1,2-dihexadecanoyl-sn-glycerol 3-phosphate ⇌ PPi + H+ + CDP-1,2-dihexadecanoylglycerol  (cytosol)
   Genes: 1599__SBML_DOTCSBML_DOT__peg_._1590

214. 4-methyl-trans-pent-2-enoyl-ACP:NAD+ oxidoreductase (A-specific) (rxn05445_c), EC 1.3.1.0
   NADH + H+ + 4-methyl-trans-pent-2-enoyl-ACP → NAD + 4-methyl-pentanoyl-ACP  (cytosol)
   Genes: 1599__SBML_DOTCSBML_DOT__peg_._1423

215. 4-methyl-pentanoyl-ACP:malonyl-[acyl-carrier-protein] C-acyltransferase (decarboxylating) (rxn05413_c), EC 2.3.1.0
   Malonyl-acyl-carrierprotein- + 4-methyl-pentanoyl-ACP → CO2 + ACP + 6-methyl-3-oxo-heptanoyl-ACP  (cytosol)
   Genes: 1599__SBML_DOTCSBML_DOT__peg_._1413 and 1599__SBML_DOTCSBML_DOT__peg_._1417

216. 12-methyl-trans-tridec-2-enoyl-ACP:NAD+ oxidoreductase (A-specific) (rxn05449_c), EC 1.3.1.0
   NADH + H+ + 12-methyl-trans-tridec-2-enoyl-ACP → NAD + 12-methyl-tridecanoyl-ACP  (cytosol)
   Genes: 1599__SBML_DOTCSBML_DOT__peg_._1423

217. 12-methyl-tridecanoyl-ACP:malonyl-[acyl-carrier-protein] C-acyltransferase (decarboxylating) (rxn05429_c), EC 2.3.1.0
   Malonyl-acyl-carrierprotein- + 12-methyl-tridecanoyl-ACP → CO2 + ACP + 14-methyl-3-oxo-pentadecanoyl-ACP  (cytosol)
   Genes: 1599__SBML_DOTCSBML_DOT__peg_._1413 and 1599__SBML_DOTCSBML_DOT__peg_._1417

218. [Protein]-L-serine epimerase (rxn06870_c), EC 5.1.1.16
   Protein serine ⇌ [Protein]-D-serine  (cytosol)
   Genes: 1599__SBML_DOTCSBML_DOT__peg_._1943

219. ADP:D-ribose-5-phosphate adenylyltransferase (rxn00773_c), EC 2.7.7.35
   ADP + ribose-5-phosphate ⇌ Phosphate + ADPribose  (cytosol)
   Genes: 1599__SBML_DOTCSBML_DOT__peg_._594

220. isopentadecanoyl-lipoteichoic acid synthesis (n=24), linked, unsubstituted (rxn10295_c), EC 2.7.8.12
   24 CDPglycerol + Diglucosyl-1,2 diisopentadecanoylglycerol ⇌ 24 CMP + 24 H+ + Isopentadecanoyllipoteichoic acid (n=24), linked, unsubstituted  (cytosol)
   Genes: 1599__SBML_DOTCSBML_DOT__peg_._592

221. isopentadecanoyl-lipoteichoic acid synthesis (n=24), linked, glucose substituted (rxn10304_c), EC 2.4.1.52
   24 UDP-glucose + Isopentadecanoyllipoteichoic acid (n=24), linked, unsubstituted ⇌ 24 UDP + Isopentadecanoyllipoteichoic acid (n=24), linked, glucose substituted  (cytosol)
   Genes: 1599__SBML_DOTCSBML_DOT__peg_._589

222. isopentadecanoyl-lipoteichoic acid synthesis (n=24), unlinked, D-alanine substituted (rxn10322_c)
   24 ATP + 24 D-Alanine + Isopentadecanoyllipoteichoic acid (n=24), linked, unsubstituted → 24 PPi + 24 AMP + 48 H+ + Isopentadecanoyllipoteichoic acid (n=24), linked, D-alanine substituted  (cytosol)
   Genes: 1599__SBML_DOTCSBML_DOT__peg_._1936

223. CMP-N-acetylneuraminate:alpha-N-acetylneuraminyl-2,3-beta-D-galactoside alpha-2,8-N-acetylneuraminyltransferase (rxn06728_c), EC 2.4.99.8
   CMP-N-acetylneuraminate + alpha-N-Acetylneuraminyl-2,3-beta-D-galactosyl-R ⇌ CMP + H+ + alpha-N-Acetylneuraminyl-2,8-alpha-N-acetylneuraminyl-2,3-beta-D- galactosyl-R  (cytosol)
   Genes: 1599__SBML_DOTCSBML_DOT__peg_._872

224. S-Methyl-3-phospho-1-thio-D-glycerate phosphohydrolase (rxn03002_c), EC 3.1.3.14
   H2O + S-Methyl-3-phospho-1-thio-D-glycerate ⇌ Phosphate + H+ + S-Methyl-1-thio-D-glycerate  (cytosol)
   Genes: 1599__SBML_DOTCSBML_DOT__peg_._1819

225. Lysolecithin 2,3-acylmutase (rxn02391_c), EC 5.4.1.1
   3-Lysolecithin ⇌ 2-Lysolecithin  (cytosol)
   Genes: 1599__SBML_DOTCSBML_DOT__peg_._372 or 1599__SBML_DOTCSBML_DOT__peg_._456

226. isopentadecanoyl-phosphatidate cytidylyltransferase (rxn10223_c), EC 2.7.7.41
   CTP + 1,2-diisopentadecanoyl-sn-glycerol 3-phosphate ⇌ PPi + H+ + CDP-1,2-diisopentadecanoylglycerol  (cytosol)
   Genes: 1599__SBML_DOTCSBML_DOT__peg_._1590

227. Dihydrolipoamide:NAD+ oxidoreductase (rxn01241_c), EC 1.8.1.4
   NAD + Dihydrolipoamide ⇌ NADH + H+ + Lipoamide  (cytosol)
   Genes: 1599__SBML_DOTCSBML_DOT__peg_._1345

228. 6-phospho-beta-D-glucosyl-(1->4)-D-glucose 6-phosphoglucohydrolase (rxn00608_c), EC 3.2.1.86
   H2O + cellobiose 6-phoshate → D-Glucose + D-glucose-6-phosphate  (cytosol)
   Genes: (1599__SBML_DOTCSBML_DOT__peg_._1702 or 1599__SBML_DOTCSBML_DOT__peg_._1703 or 1599__SBML_DOTCSBML_DOT__peg_._336 or 1599__SBML_DOTCSBML_DOT__peg_._548) or (1599__SBML_DOTCSBML_DOT__peg_._1702 or 1599__SBML_DOTCSBML_DOT__peg_._1703 or 1599__SBML_DOTCSBML_DOT__peg_._336 or 1599__SBML_DOTCSBML_DOT__peg_._548)

229. 8-methyl-trans-non-2-enoyl-ACP:NAD+ oxidoreductase (A-specific) (rxn05447_c), EC 1.3.1.0
   NADH + H+ + 8-methyl-trans-non-2-enoyl-ACP → NAD + 8-methyl-nonanoyl-ACP  (cytosol)
   Genes: 1599__SBML_DOTCSBML_DOT__peg_._1423

230. 8-methyl-nonanoyl-ACP:malonyl-[acyl-carrier-protein] C-acyltransferase (decarboxylating) (rxn05421_c), EC 2.3.1.0
   Malonyl-acyl-carrierprotein- + 8-methyl-nonanoyl-ACP → CO2 + ACP + 10-methyl-3-oxo-undecanoyl-ACP  (cytosol)
   Genes: 1599__SBML_DOTCSBML_DOT__peg_._1413 and 1599__SBML_DOTCSBML_DOT__peg_._1417

231. myristoyl-lipoteichoic acid synthesis (n=24), linked, unsubstituted (rxn10290_c), EC 2.7.8.12
   24 CDPglycerol + Diglucosyl-1,2 dimyristoylglycerol ⇌ 24 CMP + 24 H+ + Myristoyllipoteichoic acid (n=24), linked, unsubstituted  (cytosol)
   Genes: 1599__SBML_DOTCSBML_DOT__peg_._592

232. myristoyl-lipoteichoic acid synthesis (n=24), unlinked, D-alanine substituted (rxn10317_c)
   24 ATP + 24 D-Alanine + Myristoyllipoteichoic acid (n=24), linked, unsubstituted → 24 PPi + 24 AMP + 50 H+ + Myristoyllipoteichoic acid (n=24), linked, D-alanine substituted  (cytosol)
   Genes: 1599__SBML_DOTCSBML_DOT__peg_._1936

233. myristoyl-lipoteichoic acid synthesis (n=24), linked, glucose substituted (rxn10299_c), EC 2.4.1.52
   24 UDP-glucose + Myristoyllipoteichoic acid (n=24), linked, unsubstituted ⇌ 24 UDP + Myristoyllipoteichoic acid (n=24), linked, glucose substituted  (cytosol)
   Genes: 1599__SBML_DOTCSBML_DOT__peg_._589

234. Undecaprenyl-diphospho-N-acetylmuramoyl-(N-acetylglucosamine)- (rxn03409_c), EC 6.3.1.2
   ATP + NH3 + Undecaprenyl-diphospho-N-acetylmuramoyl--N-acetylglucosamine-L-ala-D-glu-meso-2-6-diaminopimeloyl-D-ala-D-ala → ADP + Phosphate + H+ + Undecaprenyl-diphospho-N-acetylmuramoyl-(N-acetylglucosamine)-L-alanyl-D-glutaminyl-meso-2,6-diaminopimeloyl-D-alanyl-D-alanine  (cytosol)
   Genes: 1599__SBML_DOTCSBML_DOT__peg_._408

235. CDP-glycerol:poly(glycerophosphate) glycerophosphotransferase (rxn10192_c), EC 2.7.8.12
   45 CDPglycerol + N-Acetyl-beta-D-mannosaminyl-1,4-N-acetyl-D- glucosaminyldiphosphoundecaprenol ⇌ 45 CMP + 45 H+ + Prenol-45n teichoic acid  (cytosol)
   Genes: 1599__SBML_DOTCSBML_DOT__peg_._592

236. Poly(glycerol-phosphate) alpha-glucosyltransferase (rxn10193_c), EC 2.4.1.52
   45 UDP-glucose + Prenol-45n teichoic acid ⇌ 45 UDP + Prenol-45n teichoic acid-glucose substituted  (cytosol)
   Genes: 1599__SBML_DOTCSBML_DOT__peg_._589

237. D-alanine-poly(phosphoribitol) ligase (rxn10191_c), EC 6.1.1.13
   45 ATP + 45 D-Alanine + Prenol-45n teichoic acid → 45 PPi + 45 AMP + 90 H+ + Prenol-45n teichoic acid-alanine substituted  (cytosol)
   Genes: 1599__SBML_DOTCSBML_DOT__peg_._1933 and 1599__SBML_DOTCSBML_DOT__peg_._1934 and 1599__SBML_DOTCSBML_DOT__peg_._1936

238. adenylate kinase (Inorganic triphosphate) (rxn10052_c)
   AMP + Triphosphate ⇌ ADP + PPi  (cytosol)
   Genes: 1599__SBML_DOTCSBML_DOT__peg_._95

239. rxn04133 (rxn04133_c)
   H2O + 5-Hydroxyisourate → CO2 + H+ + Allantoin  (cytosol)

240. palmitoyl-lipoteichoic acid synthesis (n=24), linked, unsubstituted (rxn10289_c), EC 2.7.8.12
   24 CDPglycerol + Diglucosyl-1,2 dipalmitoylglycerol ⇌ 24 CMP + 24 H+ + Palmitoyllipoteichoic acid (n=24), linked, unsubstituted  (cytosol)
   Genes: 1599__SBML_DOTCSBML_DOT__peg_._592

241. palmitoyl-lipoteichoic acid synthesis (n=24), linked, glucose substituted (rxn10298_c), EC 2.4.1.52
   24 UDP-glucose + Palmitoyllipoteichoic acid (n=24), linked, unsubstituted ⇌ 24 UDP + Palmitoyllipoteichoic acid (n=24), linked, glucose substituted  (cytosol)
   Genes: 1599__SBML_DOTCSBML_DOT__peg_._589

242. palmitoyl-lipoteichoic acid synthesis (n=24), unlinked, D-alanine substituted (rxn10316_c)
   24 ATP + 24 D-Alanine + Palmitoyllipoteichoic acid (n=24), linked, unsubstituted → 24 PPi + 24 AMP + 48 H+ + Palmitoyllipoteichoic acid (n=24), linked, D-alanine substituted  (cytosol)
   Genes: 1599__SBML_DOTCSBML_DOT__peg_._1936

243. hydrogen peroxide reductase (thioredoxin) (rxn09296_c), EC 1.11.1.-
   H2O2 + trdrd → 2 H2O + trdox  (cytosol)
   Genes: Thioredoxin

244. trans-Octodec-2-enoyl-ACP:NAD+ oxidoreductase (A-specific) (rxn05464_c), EC 1.3.1.0
   NADH + H+ + trans-Octodec-2-enoyl-ACP → NAD + Octodecanoyl-ACP  (cytosol)
   Genes: 1599__SBML_DOTCSBML_DOT__peg_._1423

245. CDP-diacylglycerol synthetase (n-C14:0) (rxn08307_c), EC 2.7.7.41
   CTP + 1,2-ditetradecanoyl-sn-glycerol 3-phosphate ⇌ PPi + H+ + CDP-1,2-ditetradecanoylglycerol  (cytosol)
   Genes: 1599__SBML_DOTCSBML_DOT__peg_._1590

246. 2-dehydropantoate formaldehyde-lyase (3-methyl-2-oxobutanoate-forming) (rxn00905_c), EC 2.1.2.11, 4.1.2.12
   2-Dehydropantoate ⇌ Formaldehyde + 3-Methyl-2-oxobutanoate  (cytosol)
   Genes: 1599__SBML_DOTCSBML_DOT__peg_._887

247. 2-octaprenylphenol hydroxylase (rxn12225_c)
   O2 + 2 2-Octaprenylphenol → 2 2-Octaprenyl-6-hydroxyphenol  (cytosol)

248. 2-octaprenyl-6-methoxyphenol hydroxylase (rxn12224_c)
   O2 + 2-Octaprenyl-6-methoxyphenol → H2O + 2-Octaprenyl-6-methoxy-1,4-benzoquinone  (cytosol)

249. TECA4S (rxn10197_c)
   H2O + 30 UDP-glucose + 30 UDP-N-acetyl-D-galactosamine → 30 UDP + 30 H+ + 30 UMP + tcam  (cytosol)

250. Lysophospholipase L1 (2-acylglycerophosphoglycerol, n-C18:0) (periplasm) (rxn08815_c), EC 3.1.1.5
   H+ + ocdca + Glycerophosphoglycerol → H2O + 1-Acyl-sn-glycero-3-phosphoglycerol octadecanoyl  (cytosol)

251. Phospholipase A2 (phosphatidylglycerol, n-C18:0) (periplasm) (rxn09163_c), EC 3.1.1.4
   H+ + ocdca + 1-Acyl-sn-glycero-3-phosphoglycerol octadecanoyl → H2O + Phosphatidylglycerol dioctadecanoyl  (cytosol)

252. stearoyl-cardiolipin synthase (rxn10336_c)
   2 Phosphatidylglycerol dioctadecanoyl → Glycerol + Stearoylcardiolipin (B. subtilis)  (cytosol)

253. Lysophospholipase L2 (2-acylglycerophosphoethanolamine, n-C18:0) (rxn08843_c), EC 3.1.1.5
   H+ + Glycerophosphoethanolamine + ocdca → H2O + 2-Acyl-sn-glycero-3-phosphoethanolamine (n-C18:0)  (cytosol)

254. Phospholipase A1 (phosphatidylethanolamine, n-C18:0) (periplasm) (rxn09135_c), EC 3.1.1.32
   H+ + ocdca + 2-Acyl-sn-glycero-3-phosphoethanolamine (n-C18:0) → H2O + phosphatidylethanolamine dioctadecanoyl  (cytosol)

255. trans-hexaprenyltranstransferase (rxn03891_c), EC 2.5.1.-, 2.5.1.30
   Isopentenyldiphosphate + all-trans-Hexaprenyl diphosphate → PPi + H+ + all-trans-Heptaprenyl diphosphate  (cytosol)

256. rxn12008 (rxn12008_c), EC 2.5.1.-
   Isopentenyldiphosphate + all-trans-Heptaprenyl diphosphate → PPi + H+ + Farnesylfarnesylgeraniol  (cytosol)

257. Adenosine 3',5'-bisphosphate 3'-phosphohydrolase (rxn00137_c), EC 3.1.3.7
   H2O + Adenosine 3-5-bisphosphate → Phosphate + AMP  (cytosol)

258. (S)-2-methylbutanoyl-CoA:oxygen 2,3-oxidoreductase (rxn02268_c), EC 1.3.99.2
   2 H2O + 2 Tiglyl-CoA → O2 + 2 2-Methylbutyryl-CoA  (cytosol)

259. biotin-carboxyl-carrier-protein:carbon-dioxide ligase (ADP-forming) (rxn06672_c), EC 6.3.4.14
   ATP + H2CO3 + Holo-[carboxylase] ⇌ ADP + Phosphate + H+ + Carboxybiotin-carboxyl-carrier protein  (cytosol)
   Genes: 1599__SBML_DOTCSBML_DOT__peg_._1418 and 1599__SBML_DOTCSBML_DOT__peg_._1420 and 1599__SBML_DOTCSBML_DOT__peg_._1737

260. Acetyl-CoA:carbon-dioxide ligase (ADP-forming) (rxn06673_c), EC 6.4.1.2
   Acetyl-CoA + Carboxybiotin-carboxyl-carrier protein → Malonyl-CoA + Holo-[carboxylase]  (cytosol)
   Genes: 1599__SBML_DOTCSBML_DOT__peg_._1421 and 1599__SBML_DOTCSBML_DOT__peg_._1422

261. NADH dehydrogenase (menaquinone-8 & 0 protons) (rxn08971_c), EC 1.6.5.3
   NADH + H+ + Menaquinone 8 → NAD + Menaquinol 8  (cytosol)
   Genes: 1599__SBML_DOTCSBML_DOT__peg_._1634

262. L-Lactate dehydrogenase (menaquinone) (rxn08793_c), EC 1.1.2.3
   L-Lactate + Menaquinone 8 → Pyruvate + Menaquinol 8  (cytosol)
   Genes: 1599__SBML_DOTCSBML_DOT__peg_._1673 or 1599__SBML_DOTCSBML_DOT__peg_._481

263. S-adenosylmethione:2-demthylmenaquinone methyltransferase (menaquinone 7) (rxn13661_c)
   S-Adenosyl-homocysteine + H+ + Menaquinone 7 → S-Adenosyl-L-methionine + 2dmmq7  (cytosol)

264. S-adenosylmethione:2-demethylmenaquinone methyltransferase (rxn10094_c)
   S-Adenosyl-L-methionine + 2-Demethylmenaquinone 8 → S-Adenosyl-homocysteine + H+ + Menaquinone 8  (cytosol)

265. 1,4-dihydroxy-2-naphthoate octaprenyltransferase (rxn05267_c)
   NADH + CO2 + PPi + H+ + 2dmmq7 → NAD + 1-4-Dihydroxy-2-naphthoate + all-trans-Heptaprenyl diphosphate  (cytosol)